Cardiolipin Biosynthesis CL(i-12:0/i-16:0/18:0/a-25:0) (SMP0441946)

Organism: Homo sapiens
Category: Metabolite Pathway / Metabolic

Description:
Cardiolipin (CL) is an important component of the inner mitochondrial membrane where it constitutes about 20% of the total lipid composition. It is essential for the optimal function of numerous enzymes that are involved in mitochondrial energy metabolism (Wikipedia). Cardiolipin biosynthesis occurs mainly in the mitochondria, but there also exists an alternative synthesis route for CDP-diacylglycerol that takes place in the endoplasmic reticulum. This second route may supplement this pathway. All membrane-localized enzymes are coloured dark green in the image. First, dihydroxyacetone phosphate (or glycerone phosphate) from glycolysis is used by the cytosolic enzyme glycerol-3-phosphate dehydrogenase [NAD(+)] to synthesize sn-glycerol 3-phosphate. Second, the mitochondrial outer membrane enzyme glycerol-3-phosphate acyltransferase esterifies an acyl-group to the sn-1 position of sn-glycerol 3-phosphate to form 1-acyl-sn-glycerol 3-phosphate (lysophosphatidic acid or LPA). Third, the enzyme 1-acyl-sn-glycerol-3-phosphate acyltransferase converts LPA into phosphatidic acid (PA or 1,2-diacyl-sn-glycerol 3-phosphate) by esterifying an acyl-group to the sn-2 position of the glycerol backbone. PA is then transferred to the inner mitochondrial membrane to continue cardiolipin synthesis. Fourth, magnesium-dependent phosphatidate cytidylyltransferase catalyzes the conversion of PA into CDP-diacylglycerol. Fifth, CDP-diacylglycerol--glycerol-3-phosphate 3-phosphatidyltransferase synthesizes phosphatidylglycerophosphate (PGP). Sixth, phosphatidylglycerophosphatase and protein-tyrosine phosphatase dephosphorylates PGP to form phosphatidylglycerol (PG). Last, cardiolipin synthase catalyzes the synthesis of cardiolipin by transferring a phosphatidyl group from a second CDP-diacylglycerol to PG. It requires a divalent metal cation cofactor.

References:
PMID 16678169, PMID 21173190, PMID 22409430, PMID 16460752, PMID 24549054, PMID 7772607, PMID 14702039, PMID 17974005